Path2Models BMID000000140532: D-Arginine and D-ornithine metabolism
Organism: Beijerinckia indica subsp. indica (strain ATCC 9039 / DSM 1715 / NCIB 8712)
3 reactions and 1 gene.
The model assigns no subsystems; reactions are grouped by the KEGG pathway of their KEGG reaction, so a group may be only a fragment of its pathway. Arrows are two-way because the pipeline did not curate directions.

1. D-Arginine:2-oxoglutarate aminotransferase, EC 2.6.1.21
   D-argininium(1+) + a 2-oxocarboxylate ⇌ 5-guanidino-2-oxopentanoate + a D-amino acid  (intracellular)
   Genes: Bind_1524

2. D-Ornithine:2-oxoglutarate aminotransferase, EC 2.6.1.21
   D-ornithinium(1+) + a 2-oxocarboxylate ⇌ 5-amino-2-oxopentanoic acid zwitterion + a D-amino acid  (intracellular)
   Genes: Bind_1524

3. D-Ornithine:oxygen oxidoreductase (deaminating), EC 1.4.3.3
   NH4(+) + 5-amino-2-oxopentanoic acid zwitterion + hydrogen peroxide ⇌ D-ornithinium(1+) + H2O + dioxygen  (intracellular)
   Genes: Bind_1524